One subsystem of NL_bin_6_pep (JianfengLiu1/Biohydrogen_GEMs_iMeta), a genome-scale metabolic model of an organism or community that the file does not name: 6 reactions and 5 genes.
The model file names no subsystems; reactions are grouped by the subsystem or pathway that their identifiers have in BiGG, VMH, KEGG or MetaCyc, so a group may be only a fragment of its pathway.

1. Ribose-5-phosphate isomerase, EC 5.3.1.6
   Alpha-D-Ribose 5-phosphate <-> D-Ribulose 5-phosphate  (cytosol)
   Genes: NL_bin_6_GM001510
   MetaNetX MNXR104084

2. Ribulose 5-phosphate 3-epimerase, EC 5.1.3.1
   D-Ribulose 5-phosphate <-> D-Xylulose 5-phosphate  (cytosol)
   Genes: NL_bin_6_GM001291
   Rhea 13677, 13678; KEGG R01529; MetaNetX MNXR104083

3. Transketolase, EC 2.2.1.1
   Alpha-D-Ribose 5-phosphate + D-Xylulose 5-phosphate <-> Glyceraldehyde 3-phosphate + Sedoheptulose 7-phosphate  (cytosol)
   Genes: NL_bin_6_GM000097
   MetaNetX MNXR104868

4. Transketolase, EC 2.2.1.1
   D-Erythrose 4-phosphate + D-Xylulose 5-phosphate <-> D-Fructose 6-phosphate + Glyceraldehyde 3-phosphate  (cytosol)
   Genes: NL_bin_6_GM000097
   Rhea 27626, 27627; KEGG R01830; MetaNetX MNXR104869

5. Phosphofructokinase (s7p), EC 2.7.1.11
   ATP + Sedoheptulose 7-phosphate -> ADP + H+ + Sedoheptulose 1,7-bisphosphate  (cytosol)
   Genes: NL_bin_6_GM000608
   Rhea 31443, 31444; KEGG R01843; MetaNetX MNXR102510

6. Sedoheptulose 1,7-bisphosphate D-glyceraldehyde-3-phosphate-lyase, EC 4.1.2.13
   Sedoheptulose 1,7-bisphosphate <-> Dihydroxyacetone phosphate + D-Erythrose 4-phosphate  (cytosol)
   Genes: NL_bin_6_GM001207
   Rhea 30167, 30168; KEGG R01829; MetaNetX MNXR99461

Genes: NL_bin_6_GM001207, NL_bin_6_GM000608, NL_bin_6_GM001291, NL_bin_6_GM001510, NL_bin_6_GM000097

Subsystem: Pentose phosphate pathway